Generic genome-scale metabolic model of Homo sapiens (WalhoutLab/eFPA): Beta oxidation of odd-chain fatty acids (mitochondrial)
Organism: Homo sapiens
38 reactions and 12 genes.

- FAD + heneicosanoyl-CoA => (2E)-heneicosenoyl-CoA + FADH2 in the mitochondria. Medium-Chain Acyl Coenzyme A Dehydrogenase (EC 1.3.8.7, 1.3.8.8, 1.3.8.9, 1.3.99.-), encoded by ACADVL or ACADL or ACADM or ACAD9.
- (2E)-heneicosenoyl-CoA + H2O => 3-hydroxyheneicosanoyl-CoA in the mitochondria. Enoyl Coenzyme A Hydratase (EC 4.2.1.17), encoded by HADHA and EHHADH and ECHS1.
- 3-hydroxyheneicosanoyl-CoA + NAD+ => 3-oxoheneicosanoyl-CoA + H+ + NADH in the mitochondria. 3-Hydroxyacyl Coenzyme A Dehydrogenase (EC 1.1.1.35, 1.1.1.211), encoded by HSD17B10 and HADHA and HADH.
- 3-oxoheneicosanoyl-CoA + CoA => acetyl-CoA + nonadecanoyl-CoA in the mitochondria. Acetyl Coenzyme A C-Acyltransferase (EC 2.3.1.16, 1.1.1.211), encoded by HADHA and HADHB and ACAA2.
- FAD + nonadecanoyl-CoA => (2E)-nonadecenoyl-CoA + FADH2 in the mitochondria. Medium-Chain Acyl Coenzyme A Dehydrogenase (EC 1.3.8.7, 1.3.8.8, 1.3.8.9, 1.3.99.-), encoded by ACADVL or ACADL or ACADM or ACAD9.
- (2E)-nonadecenoyl-CoA + H2O => 3-hydroxynonadecanoyl-CoA in the mitochondria. Enoyl Coenzyme A Hydratase (EC 4.2.1.17), encoded by HADHA and EHHADH and ECHS1.
- 3-hydroxynonadecanoyl-CoA + NAD+ => 3-oxononadecanoyl-CoA + H+ + NADH in the mitochondria. 3-Hydroxyacyl Coenzyme A Dehydrogenase (EC 1.1.1.35, 1.1.1.211), encoded by HSD17B10 and HADHA and HADH.
- 3-oxononadecanoyl-CoA + CoA => acetyl-CoA + heptadecanoyl-CoA in the mitochondria. Acetyl Coenzyme A C-Acyltransferase (EC 2.3.1.16, 1.1.1.211), encoded by HADHA and HADHB and ACAA2.
- FAD + heptadecanoyl-CoA => (2E)-heptadecenoyl-CoA + FADH2 in the mitochondria. Medium-Chain Acyl Coenzyme A Dehydrogenase (EC 1.3.8.7, 1.3.8.8, 1.3.8.9, 1.3.99.-), encoded by ACADVL or ACADL or ACADM or ACAD9.
- (2E)-heptadecenoyl-CoA + H2O => 3-hydroxyheptadecanoyl-CoA in the mitochondria. Enoyl Coenzyme A Hydratase (EC 4.2.1.17), encoded by HADHA and EHHADH and ECHS1.
- 3-hydroxyheptadecanoyl-CoA + NAD+ => 3-oxoheptadecanoyl-CoA + H+ + NADH in the mitochondria. 3-Hydroxyacyl Coenzyme A Dehydrogenase (EC 1.1.1.35, 1.1.1.211), encoded by HSD17B10 and HADHA and HADH.
- 3-oxoheptadecanoyl-CoA + CoA => acetyl-CoA + pentadecanoyl-CoA in the mitochondria. Acetyl Coenzyme A C-Acyltransferase (EC 2.3.1.16, 1.1.1.211), encoded by HADHA and HADHB and ACAA2.
- FAD + pentadecanoyl-CoA => (2E)-pentadecenoyl-CoA + FADH2 in the mitochondria. Medium-Chain Acyl Coenzyme A Dehydrogenase (EC 1.3.8.7, 1.3.8.8, 1.3.8.9, 1.3.99.-), encoded by ACADVL or ACADL or ACADM or ACAD9.
- (2E)-pentadecenoyl-CoA + H2O => 3-hydroxypentadecanoyl-CoA in the mitochondria. Enoyl Coenzyme A Hydratase (EC 4.2.1.17), encoded by HADHA and EHHADH and ECHS1.
- 3-hydroxypentadecanoyl-CoA + NAD+ => 3-oxopentadecanoyl-CoA + H+ + NADH in the mitochondria. 3-Hydroxyacyl Coenzyme A Dehydrogenase (EC 1.1.1.35, 1.1.1.211), encoded by HSD17B10 and HADHA and HADH.
- 3-oxopentadecanoyl-CoA + CoA => acetyl-CoA + tridecanoyl-CoA in the mitochondria. Acetyl Coenzyme A C-Acyltransferase (EC 2.3.1.16, 1.1.1.211), encoded by HADHA and HADHB and ACAA2.
- FAD + tridecanoyl-CoA => (2E)-tridecenoyl-CoA + FADH2 in the mitochondria. Medium-Chain Acyl Coenzyme A Dehydrogenase (EC 1.3.8.7, 1.3.8.8, 1.3.8.9, 1.3.99.-), encoded by ACADVL or ACADL or ACADM or ACAD9.
- (2E)-tridecenoyl-CoA + H2O => 3-hydroxytridecanoyl-CoA in the mitochondria. Enoyl Coenzyme A Hydratase (EC 4.2.1.17), encoded by HADHA and EHHADH and ECHS1.
- 3-hydroxytridecanoyl-CoA + NAD+ => 3-oxotridecanoyl-CoA + H+ + NADH in the mitochondria. 3-Hydroxyacyl Coenzyme A Dehydrogenase (EC 1.1.1.35, 1.1.1.211), encoded by HSD17B10 and HADHA and HADH.
- 3-oxotridecanoyl-CoA + CoA => acetyl-CoA + undecanoyl-CoA in the mitochondria. Acetyl Coenzyme A C-Acyltransferase (EC 2.3.1.16, 1.1.1.211), encoded by HADHA and HADHB and ACAA2.
- FAD + undecanoyl-CoA => (2E)-undecenoyl-CoA + FADH2 in the mitochondria. Medium-Chain Acyl Coenzyme A Dehydrogenase (EC 1.3.8.7, 1.3.99.-), encoded by ACADM or ACAD9.
- (2E)-undecenoyl-CoA + H2O => 3-hydroxyundecanoyl-CoA in the mitochondria. Enoyl Coenzyme A Hydratase (EC 4.2.1.17), encoded by HADHA and EHHADH and ECHS1.
- 3-hydroxyundecanoyl-CoA + NAD+ => 3-oxoundecanoyl-CoA + H+ + NADH in the mitochondria. 3-Hydroxyacyl Coenzyme A Dehydrogenase (EC 1.1.1.35, 1.1.1.211), encoded by HSD17B10 and HADHA and HADH.
- 3-oxoundecanoyl-CoA + CoA => acetyl-CoA + nonanoyl-CoA in the mitochondria. Acetyl Coenzyme A C-Acyltransferase (EC 2.3.1.16, 1.1.1.211), encoded by HADHA and HADHB and ACAA2.
- FAD + nonanoyl-CoA => (2E)-nonenoyl-CoA + FADH2 in the mitochondria. Medium-Chain Acyl Coenzyme A Dehydrogenase (EC 1.3.8.7, 1.3.99.-), encoded by ACADM or ACAD9.
- (2E)-nonenoyl-CoA + H2O => 3-hydroxynonanoyl-CoA in the mitochondria. Enoyl Coenzyme A Hydratase (EC 4.2.1.17), encoded by HADHA and EHHADH and ECHS1.
- 3-hydroxynonanoyl-CoA + NAD+ => 3-oxononanoyl-CoA + H+ + NADH in the mitochondria. 3-Hydroxyacyl Coenzyme A Dehydrogenase (EC 1.1.1.35, 1.1.1.211), encoded by HSD17B10 and HADHA and HADH.
- 3-oxononanoyl-CoA + CoA => acetyl-CoA + heptanoyl-CoA in the mitochondria. Acetyl Coenzyme A C-Acyltransferase (EC 2.3.1.16, 1.1.1.211), encoded by HADHA and HADHB and ACAA2.
- FAD + heptanoyl-CoA => (2E)-heptenoyl-CoA + FADH2 in the mitochondria. Medium-Chain Acyl Coenzyme A Dehydrogenase (EC 1.3.8.7, 1.3.99.-), encoded by ACADM or ACAD9.
- (2E)-heptenoyl-CoA + H2O => 3-hydroxyheptanoyl-CoA in the mitochondria. Enoyl Coenzyme A Hydratase (EC 4.2.1.17), encoded by HADHA and EHHADH and ECHS1.
- 3-hydroxyheptanoyl-CoA + NAD+ => 3-oxoheptanoyl-CoA + H+ + NADH in the mitochondria. 3-Hydroxyacyl Coenzyme A Dehydrogenase (EC 1.1.1.35, 1.1.1.211), encoded by HSD17B10 and HADHA and HADH.
- 3-oxoheptanoyl-CoA + CoA => acetyl-CoA + pentanoyl-CoA in the mitochondria. Acetyl Coenzyme A C-Acyltransferase (EC 2.3.1.16, 1.1.1.211), encoded by HADHA and HADHB and ACAA2.
- FAD + pentanoyl-CoA => (2E)-pentenoyl-CoA + FADH2 in the mitochondria. 2-Methyl-Branched-Chain-Enoyl Coenzyme A Reductase (EC 1.3.8.5), encoded by ACADSB.
- (2E)-pentenoyl-CoA + H2O => 3-hydroxypentanoyl-CoA in the mitochondria. Enoyl Coenzyme A Hydratase (EC 4.2.1.17), encoded by HADHA and EHHADH and ECHS1.
- 3-hydroxypentanoyl-CoA + NAD+ => 3-oxopentanoyl-CoA + H+ + NADH in the mitochondria. 3-Hydroxyacyl Coenzyme A Dehydrogenase (EC 1.1.1.35, 1.1.1.211), encoded by HSD17B10 and HADHA and HADH.
- 3-oxopentanoyl-CoA + CoA => acetyl-CoA + propanoyl-CoA in the mitochondria. Acetyl Coenzyme A C-Acyltransferase (EC 2.3.1.16, 1.1.1.211), encoded by HADHA and HADHB and ACAA2.
- (10Z)-heptadecenoyl-CoA + 7 CoA + 6 FAD + 7 H2O + 7 NAD+ => 7 acetyl-CoA + 6 FADH2 + 7 H+ + 7 NADH + propanoyl-CoA in the mitochondria. HMR 3396, no gene assigned.
- 9-heptadecenoyl-CoA + 7 CoA + 6 FAD + 7 H2O + 7 NAD+ => 7 acetyl-CoA + 6 FADH2 + 7 H+ + 7 NADH + propanoyl-CoA in the mitochondria. HMR 3397, no gene assigned.

Genes: ACADVL, ACADL, ACADM, ACAD9, HADHA, EHHADH, ECHS1, HSD17B10, HADH, HADHB, ACAA2, ACADSB